One subsystem of iCN718 strain model 470.2122, a genome-scale metabolic model of Acinetobacter baumannii strain 470.2122: 5 reactions and 1 gene.

reaction | equation | compartment | EC | gene rule | PMID
Glucose-1-phosphate thymidylyltransferase | DTTP C10H13N2O14P3 + D-Glucose 1-phosphate + H+ → DTDPglucose + Diphosphate | cytosol | 2.7.7.24 | - | -
DTDPglucose 4,6-dehydratase | DTDPglucose → DTDP-4-dehydro-6-deoxy-D-glucose + H2O | cytosol | 4.2.1.46 | - | -
DTDP-4-dehydrorhamnose 3,5-epimerase | DTDP-4-dehydro-6-deoxy-D-glucose → DTDP-4-dehydro-6-deoxy-L-mannose | cytosol | 5.1.3.13 | - | -
DTDP-4-dehydrorhamnose reductase | DTDP-4-dehydro-6-deoxy-L-mannose + H+ + NADPH → DTDP-L-rhamnose + NADP+ | cytosol | 1.1.1.133 | - | -
UDPglucose 4-epimerase | DTDPglucose ⇌ Dtdp-galactose | cytosol | - | ABAYE1562 | -

Subsystem: Nucleotide sugars metabolism